A KEGG organism pathway
Organism: Vibrio cholerae O1 El Tor FJ147 (Prokaryotes > Bacteria > other Gammaproteobacteria > Vibrio)
Projected from a reference pathway through KEGG orthologs, so not all of it need apply to this organism.

[Reaction sequence 1]
Step 1: Oxaloacetate + Propanoyl-CoA <=> 2-Methylcitrate. 2-Methylcitrate + CoA <=> Propanoyl-CoA + Oxaloacetate + H2O (R00931, EC 2.3.3.5). Catalysed by 2-methylcitrate synthase: IR04_11965.
Step 2: 2-Methylcitrate => 2-Methyl-trans-aconitate. 2-Methylcitrate <=> 2-Methyl-trans-aconitate + H2O (R11263, EC 4.2.1.117). Catalysed by 2-methylcitrate dehydratase (2-methyl-trans-aconitate forming): IR04_11970.
Step 3: 2-Methyl-trans-aconitate <=> (Z)-But-2-ene-1,2,3-tricarboxylate (R11264, EC 5.3.3.-). Catalysed by 2-methylaconitate isomerase: IR04_11975.
Step 4: (Z)-But-2-ene-1,2,3-tricarboxylate <=> (2S,3R)-3-Hydroxybutane-1,2,3-tricarboxylate. (2S,3R)-3-Hydroxybutane-1,2,3-tricarboxylate <=> (Z)-But-2-ene-1,2,3-tricarboxylate + H2O (R04425, EC 4.2.1.99). Catalysed by aconitate hydratase 2 / 2-methylisocitrate dehydratase: IR04_07970.
Step 5: (2S,3R)-3-Hydroxybutane-1,2,3-tricarboxylate <=> Succinate. (2S,3R)-3-Hydroxybutane-1,2,3-tricarboxylate <=> Pyruvate + Succinate (R00409, EC 4.1.3.30). Catalysed by methylisocitrate lyase: prpB (IR04_11960).
Step 6: Succinate => Fumarate. Quinone + Succinate <=> Hydroquinone + Fumarate (R02164, EC 1.3.5.1). Catalysed by succinate dehydrogenase flavoprotein subunit: sdhA (IR04_15580); succinate dehydrogenase iron-sulfur subunit: sdhB (IR04_15575); succinate dehydrogenase cytochrome b subunit: IR04_15590; succinate dehydrogenase membrane anchor subunit: sdhD (IR04_15585); succinate dehydrogenase flavoprotein subunit: IR04_18340; succinate dehydrogenase iron-sulfur subunit: IR04_18345; succinate dehydrogenase subunit C: IR04_18350; succinate dehydrogenase subunit D: IR04_18355.
Step 7: Fumarate => (S)-Malate. (S)-Malate <=> Fumarate + H2O (R01082, EC 4.2.1.2). Catalysed by fumarate hydratase, class I: IR04_11815; fumarate hydratase, class II: aspA (IR04_13080).
Step 8: (S)-Malate => Oxaloacetate. (S)-Malate + NAD+ <=> Oxaloacetate + NADH + H+ (R00342, EC 1.1.1.37). Catalysed by malate dehydrogenase: IR04_07130.

[Further reactions]
Propenoyl-CoA <=> 3-Hydroxypropionyl-CoA. 3-Hydroxypropionyl-CoA <=> Propenoyl-CoA + H2O (R03045, EC 4.2.1.17). Catalysed by 3-hydroxyacyl-CoA dehydrogenase / enoyl-CoA hydratase / 3-hydroxybutyryl-CoA epimerase: fadJ (IR04_10575); 3-hydroxyacyl-CoA dehydrogenase / enoyl-CoA hydratase / 3-hydroxybutyryl-CoA epimerase / enoyl-CoA isomerase: fadB (IR04_18885).
Propanoyl-CoA <=> Propionyladenylate. Propionyladenylate + CoA <=> AMP + Propanoyl-CoA (R00926, EC 6.2.1.1, 6.2.1.17). Catalysed by acetyl-CoA synthetase: IR04_06385; propionyl-CoA synthetase: prpE (IR04_11980).
Propionyladenylate <=> Propanoate. ATP + Propanoate <=> Diphosphate + Propionyladenylate (R01354, EC 6.2.1.1, 6.2.1.17). Catalysed by acetyl-CoA synthetase: IR04_06385; propionyl-CoA synthetase: prpE.
Propanoyl phosphate <=> Propanoyl-CoA. Propanoyl-CoA + Orthophosphate <=> Propanoyl phosphate + CoA (R00921, EC 2.3.1.8). Catalysed by phosphate acetyltransferase: IR04_10815.
2-Oxobutanoate <=> Propanoyl-CoA. 2-Oxobutanoate + CoA <=> Propanoyl-CoA + Formate (R06987, EC 2.3.1.54). Catalysed by formate C-acetyltransferase: IR04_14495.
Enzyme N6-(dihydrolipoyl)lysine => Enzyme N6-(lipoyl)lysine. Enzyme N6-(dihydrolipoyl)lysine + NAD+ <=> Enzyme N6-(lipoyl)lysine + NADH + H+ (R07618, EC 1.8.1.4). Catalysed by dihydrolipoyl dehydrogenase: IR04_18270, IR04_17140.
Propanoate <=> Propanoyl phosphate. ATP + Propanoate <=> ADP + Propanoyl phosphate (R01353, EC 2.7.2.1). Catalysed by acetate kinase: IR04_10820, IR04_01040.
Propenoyl-CoA => Propanoyl-CoA. Propanoyl-CoA + NADP+ <=> Propenoyl-CoA + NADPH + H+ (R00919, EC 1.3.1.-). Catalysed by acrylyl-CoA reductase (NADPH): IR04_05045.
Acetyl-CoA => Malonyl-CoA. ATP + Acetyl-CoA + HCO3- <=> ADP + Orthophosphate + Malonyl-CoA (R00742, EC 6.4.1.2). Catalysed by acetyl-CoA carboxylase, biotin carboxylase subunit: IR04_06370; acetyl-CoA carboxylase carboxyl transferase subunit alpha: IR04_16360; acetyl-CoA carboxylase carboxyl transferase subunit beta: IR04_10330; acetyl-CoA carboxylase biotin carboxyl carrier protein: IR04_06375.
Succinate <=> Succinyl-CoA. ATP + Succinate + CoA <=> ADP + Orthophosphate + Succinyl-CoA (R00405, EC 6.2.1.5). Catalysed by succinyl-CoA synthetase alpha subunit: IR04_15555; succinyl-CoA synthetase beta subunit: sucC (IR04_15560).
Glycerone phosphate => Methylglyoxal. Glycerone phosphate <=> Methylglyoxal + Orthophosphate (R01016, EC 4.2.3.3). Catalysed by methylglyoxal synthase: IR04_03050.
Methylglyoxal => Hydroxyacetone. Methylglyoxal + NADPH + H+ <=> Hydroxyacetone + NADP+ (R02528, EC 1.1.1.-). Catalysed by NADP-dependent alcohol dehydrogenase: IR04_03005.

This pathway is Propanoate metabolism - Vibrio cholerae O1 El Tor FJ147.
KEGG pathway vcf00640
Class: Metabolism > Carbohydrate metabolism

[Modules complete in this genome]
Methylcitrate cycle (M00982)
